A KEGG organism pathway
Organism: Rhizorhabdus wittichii DC-6 (Prokaryotes > Bacteria > Alphaproteobacteria > Rhizorhabdus)
The steps and any description are KEGG's general ones. This genome's genes are matched to them by orthology.

## Genes
* HY78_27145: endonuclease III [K10773; EC 3.2.2.-, 4.2.99.18]
* HY78_09525: uracil-DNA glycosylase [K03648; EC 3.2.2.27]
* HY78_01685: A/G-specific adenine glycosylase [K03575; EC 3.2.2.31]
* HY78_00015: formamidopyrimidine-DNA glycosylase [K10563; EC 3.2.2.23, 4.2.99.18]
* HY78_23940: DNA-3-methyladenine glycosylase [K01247; EC 3.2.2.21]
* HY78_13380: DNA glycosylase [K01247; EC 3.2.2.21]
* HY78_01735: 3-methyladenine DNA glycosylase [K01246; EC 3.2.2.20]
* HY78_04430: DNA-deoxyinosine glycosylase [K03649; EC 3.2.2.28]
* HY78_03670: uracil-DNA glycosylase [K21929; EC 3.2.2.27]
* HY78_20465: uracil-DNA glycosylase [K21929; EC 3.2.2.27]
* HY78_04670: exodeoxyribonuclease III [K01142; EC 3.1.11.2]
* HY78_05305: exodeoxyribonuclease III [K01142; EC 3.1.11.2]
* HY78_25835: DNA polymerase I [K02335; EC 2.7.7.7]
* HY78_01455: single-stranded-DNA-specific exonuclease RecJ [K07462; EC 3.1.-.-]
* HY78_01490: DNA ligase (NAD(+)) LigA [K01972; EC 6.5.1.2]

The pathway described above: Base excision repair - Rhizorhabdus wittichii DC-6
KEGG pathway sphd03410
Class: Genetic Information Processing > Replication and repair

Base excision repair (BER) is the predominant DNA damage repair pathway for the processing of small base lesions, derived from oxidation and alkylation damages. BER is normally defined as DNA repair initiated by lesion-specific DNA glycosylases and completed by either of the two sub-pathways: short-patch BER where only one nucleotide is replaced and long-patch BER where 2-13 nucleotides are replaced. Each sub-pathway of BER relies on the formation of protein complexes that assemble at the site of the DNA lesion and facilitate repair in a coordinated fashion. This process of complex formation appears to provide an increase in specificity and efficiency to the BER pathway, thereby facilitating the maintenance of genome integrity by preventing the accumulation of highly toxic repair intermediates.
